Propanoate metabolism in an organism or community that the file does not name
Subsystem of TBE6-bin-02_model_KBase_model (celawson87/reverseEcology), a genome-scale metabolic model of an organism or community that the file does not name. It holds 7 reactions and 8 genes.
The model file names no subsystems; reactions are grouped by the subsystem or pathway that their identifiers have in BiGG, VMH, KEGG or MetaCyc, so a group may be only a fragment of its pathway.

- Pyruvate + D-methylmalonyl-CoA ⇌ Oxaloacetate + Propionyl-CoA in the cytosol_0. (S)-2-Methyl-3-oxopropanoyl-CoA:pyruvate carboxyltransferase (EC 2.1.3.1), encoded by TBE6-bin-02.genome.CDS.3632.
- Pyruvate + Malonyl-CoA ⇌ Acetyl-CoA + Oxaloacetate in the cytosol_0. Malonyl CoA pyruvate carboxytransferase (EC 2.1.3.1), encoded by TBE6-bin-02.genome.CDS.3632.
- Phosphate + Propionyl-CoA ⇌ CoA + Propionyl phosphate in the cytosol_0. propanoyl CoA phosphate propanoyltransferase (EC 2.3.1.-, 2.3.1.222, 2.3.1.8), encoded by TBE6-bin-02.genome.CDS.3597.
- ATP + Propionate ⇌ ADP + Propionyl phosphate in the cytosol_0. ATP propanoate phosphotransferase (EC 2.7.2.1, 2.7.2.15), encoded by TBE6-bin-02.genome.CDS.3121.
- NADP + CoA + 3-Oxopropanoate ⇌ NADPH + H+ + Malonyl-CoA in the cytosol_0. 3 oxopropanoate NADP oxidoreductase CoA malonylating (EC 1.2.1.-, 1.2.1.18, 1.2.1.75), encoded by TBE6-bin-02.genome.CDS.5734.
- Glycerone-phosphate → Phosphate + 2-Oxopropanal in the cytosol_0. glycerone phosphate phosphate lyase methylglyoxal forming (EC 4.2.3.3), encoded by TBE6-bin-02.genome.CDS.3348 or TBE6-bin-02.genome.CDS.5166.
- NAD + 2-Hydroxybutyrate ⇌ NADH + H+ + 2-Oxobutyrate in the cytosol_0. 2-Hydroxybutyrate:NAD+ oxidoreductase (EC 1.1.1.27), encoded by TBE6-bin-02.genome.CDS.4429 or TBE6-bin-02.genome.CDS.5037.

Genes: TBE6-bin-02.genome.CDS.3632, TBE6-bin-02.genome.CDS.5734, TBE6-bin-02.genome.CDS.3348, TBE6-bin-02.genome.CDS.5166, TBE6-bin-02.genome.CDS.3597, TBE6-bin-02.genome.CDS.3121, TBE6-bin-02.genome.CDS.4429, TBE6-bin-02.genome.CDS.5037